Pentose phosphate pathway in an organism or community that the file does not name
Subsystem of SRR9220244.asm1 (Gibbons-Lab/2021_microbiome_course_data), a genome-scale metabolic model of an organism or community that the file does not name. It holds 15 reactions and 27 genes.
The model file names no subsystems; reactions are grouped by the subsystem or pathway that their identifiers have in BiGG, VMH, KEGG or MetaCyc, so a group may be only a fragment of its pathway.

reaction | equation | compartment | EC | gene rule | PMID
Glucose 6-phosphate dehydrogenase | D-Glucose 6-phosphate + NADP+ <-> 6-phospho-D-glucono-1,5-lactone + H+ + NADPH | cytosol | 1.1.1.363, 1.1.1.49 | k141_90_160 | -
6-phosphogluconolactonase | 6-phospho-D-glucono-1,5-lactone + H2O -> 6-Phospho-D-gluconate + H+ | cytosol | 3.1.1.31 | k141_197_114 or k141_260_32 or k141_90_160 | -
6-phosphogluconate dehydratase | 6-Phospho-D-gluconate -> 2-Dehydro-3-deoxy-D-gluconate 6-phosphate + H2O | cytosol | 4.2.1.12 | k141_243_45 or k141_89_7 or k141_90_159 | -
2-dehydro-3-deoxy-phosphogluconate aldolase | 2-Dehydro-3-deoxy-D-gluconate 6-phosphate -> Glyceraldehyde 3-phosphate + Pyruvate | cytosol | 4.1.2.14, 4.1.2.55 | k141_215_16 or k141_90_158 | -
Transaldolase | Glyceraldehyde 3-phosphate + Sedoheptulose 7-phosphate <-> D-Erythrose 4-phosphate + D-Fructose 6-phosphate | cytosol | 2.2.1.2 | k141_132_5 or k141_153_2 or k141_3_52 | -
Sedoheptulose 1,7-bisphosphate D-glyceraldehyde-3-phosphate-lyase | Sedoheptulose 1,7-bisphosphate <-> Dihydroxyacetone phosphate + D-Erythrose 4-phosphate | cytosol | 4.1.2.13 | k141_143_13 or k141_219_3 or k141_273_7 or k141_93_41 | -
Transketolase | D-Erythrose 4-phosphate + D-Xylulose 5-phosphate <-> D-Fructose 6-phosphate + Glyceraldehyde 3-phosphate | cytosol | 2.2.1.1 | k141_132_6 or k141_23_43 | -
Transketolase | Alpha-D-Ribose 5-phosphate + D-Xylulose 5-phosphate <-> Glyceraldehyde 3-phosphate + Sedoheptulose 7-phosphate | cytosol | 2.2.1.1 | k141_132_6 or k141_23_43 | -
Phosphofructokinase (s7p) | ATP + Sedoheptulose 7-phosphate -> ADP + H+ + Sedoheptulose 1,7-bisphosphate | cytosol | 2.7.1.11 | k141_3_18 | -
Sedoheptulose-bisphosphatase | H2O + Sedoheptulose 1,7-bisphosphate -> Phosphate + Sedoheptulose 7-phosphate | cytosol | 3.1.3.11, 3.1.3.37 | k141_3_27 | -
Phosphogluconate dehydrogenase | 6-Phospho-D-gluconate + NADP+ -> CO2 + NADPH + D-Ribulose 5-phosphate | cytosol | 1.1.1.351, 1.1.1.44 | k141_192_62 or k141_93_27 | -
Ribulose 5-phosphate 3-epimerase | D-Ribulose 5-phosphate <-> D-Xylulose 5-phosphate | cytosol | 5.1.3.1 | k141_182_171 or k141_182_43 or k141_39_116 | -
Ribose-5-phosphate isomerase | Alpha-D-Ribose 5-phosphate <-> D-Ribulose 5-phosphate | cytosol | 5.3.1.6 | k141_108_13 or k141_39_110 | -
Glucose 6 phosphate isomerase | D-Glucose 6-phosphate <-> Beta D glucose 6 phosphate | cytosol | 5.1.3.15, 5.3.1.9 | k141_247_2 | -
Beta-D-Glucose-6-phosphate NADP+ 1-oxoreductase | Beta D glucose 6 phosphate + NADP+ -> 6-phospho-D-glucono-1,5-lactone + H+ + NADPH | cytosol | 1.1.1.363, 1.1.1.49 | k141_90_160 | -